EMBL GEMs Adlercreutzia equolifaciens DSM 19450: Energy Metabolism
Organism: Adlercreutzia equolifaciens DSM 19450
9 reactions and 11 genes.
The model file names no subsystems; reactions are grouped by the subsystem or pathway that their identifiers have in BiGG, VMH, KEGG or MetaCyc, so a group may be only a fragment of its pathway.

1. Quinon:iron(III) oxidoreductase (FERIRDe)
   2 Fe3+ [extracellular space] + Ubiquinol [cytosol] → 2 Fe2+ [extracellular space] + 2 H+ [extracellular space] + Ubiquinone [cytosol]

2. Hydrogenase (menaquinone8: 2 protons) (HYD2)
   2 H+ [cytosol] + H2 [cytosol] + Menaquinone 8 [cytosol] → Menaquinol 8 [cytosol] + 2 H+ [extracellular space]
   Genes: AEQU_RS06320 and AEQU_RS06325

3. NADH dehydrogenase (NADHDH)
   3 H+ [cytosol] + Nicotinamide adenine dinucleotide - reduced [cytosol] + Ubiquinone [cytosol] → Nicotinamide adenine dinucleotide [cytosol] + 2 H+ [extracellular space] + Ubiquinol [cytosol]
   Genes: AEQU_RS11315 or WP_084280605.1

4. Outer Membrane Cytochrome Periplasmic Cytochrome redox (electrons in) (OMCPPCI)
   Outer Membrane Cytochrome c type reduced 1(low potential) [extracellular space] + Periplasmic cytochromes c type oxidized [periplasm] → Outer Membrane Cytochrome c type oxidized (low potential) [extracellular space] + Periplasmic cytochromes c type - reduced [periplasm]

5. Succinate dehydrogenase cytochrome b (SUCD3)
   Flavin adenine dinucleotide reduced + Ubiquinone → Flavin adenine dinucleotide oxidized + Ubiquinol  (cytosol)
   Genes: AEQU_RS11335

6. Ferredoxin NADPH linked hydrogenase (HYDFDN2r)
   2 H2 + Nicotinamide adenine dinucleotide phosphate + Ferredoxin (oxidized form 4:2) ⇌ 3 H+ + Nicotinamide adenine dinucleotide phosphate - reduced + Ferredoxin (reduced form 4:2)  (cytosol)

7. NAD:FAD oxidoreductase (NADFADOR)
   Flavin adenine dinucleotide reduced + 2 Nicotinamide adenine dinucleotide + Ferredoxin (reduced form 4:2) ⇌ Flavin adenine dinucleotide oxidized + 2 Nicotinamide adenine dinucleotide - reduced + Ferredoxin (oxidized form 4:2)  (cytosol)
   Genes: AEQU_RS04765 and AEQU_RS11355

8. Rubredoxin oxidoreductase (RDXR)
   Nicotinamide adenine dinucleotide - reduced + 2 Rubredoxin oxidized → H+ + Nicotinamide adenine dinucleotide + 2 Rubredoxin reduced  (cytosol)
   Genes: (AEQU_RS03550 and AEQU_RS08745) or (AEQU_RS08745 and rd)

9. Rubredoxin oxygen reductase (ROO)
   4 H+ + O2 + 4 Rubredoxin reduced → 2 H2O + 4 Rubredoxin oxidized  (cytosol)
   Genes: (AEQU_RS03550 and AEQU_RS07415) or (AEQU_RS07415 and rd)